BiGGr 562_17622: Folate Metabolism
Organism: Escherichia coli (genome 562.17622)
7 reactions and 8 genes.
The model file names no subsystems; reactions are grouped by the subsystem or pathway that their identifiers have in BiGG, VMH, KEGG or MetaCyc, so a group may be only a fragment of its pathway.

1. Glycolaldehyde dehydrogenase (GCALDD), EC 1.2.1.21
   (Z)-1,2-ethenediol + water + NAD(1-) → glycolate + 2 hydron + NADH(2-)  (cytosol)
   Genes: EPDCJKAB_02391

2. methenyltetrahydrofolate cyclohydrolase (MTHFC_1), EC 1.5.1.15, 3.5.4.9
   water + (6R)-5,10-methenyltetrahydrofolate ⇌ (6R)-10-formyltetrahydrofolate(2-) + hydron  (cytosol)
   Genes: EPDCJKAB_03380

3. formyltetrahydrofolate deformylase (FTHFD), EC 3.5.1.10
   (6R)-10-formyltetrahydrofolate(2-) + water → formate + hydron + (6S)-5,6,7,8-tetrahydrofolate(2-)  (cytosol)
   Genes: EPDCJKAB_02588

4. formate-tetrahydrofolate ligase (FTHFLi), EC 6.3.4.3
   ATP(4-) + formate + (6S)-5,6,7,8-tetrahydrofolate(2-) → (6R)-10-formyltetrahydrofolate(2-) + ADP(3-) + hydrogenphosphate  (cytosol)

5. Glycine Cleavage System (GLYCL), EC 1.4.4.2, 1.8.1.4, 2.1.2.10
   glycine + NAD(1-) + (6S)-5,6,7,8-tetrahydrofolate(2-) → carbon dioxide + (6R)-5,10-methylenetetrahydrofolate(2-) + NADH(2-) + ammonium  (cytosol)
   Genes: EPDCJKAB_00930 and EPDCJKAB_00931 and EPDCJKAB_03796 and EPDCJKAB_00929

6. methylenetetrahydrofolate dehydrogenase (NADP) (MTHFD), EC 1.5.1.5
   (6R)-5,10-methylenetetrahydrofolate(2-) + NADP(3-) ⇌ (6R)-5,10-methenyltetrahydrofolate + NADPH(4-)  (cytosol)
   Genes: EPDCJKAB_03380

7. Aminomethyltransferase (THFAT), EC 2.1.2.10
   water + (6R)-5,10-methenyltetrahydrofolate → (6S)-5-formyltetrahydrofolate(2-) + hydron  (cytosol)
   Genes: EPDCJKAB_01261

Genes: EPDCJKAB_02588, EPDCJKAB_00930, EPDCJKAB_00931, EPDCJKAB_03796, EPDCJKAB_00929, EPDCJKAB_03380, EPDCJKAB_02391, EPDCJKAB_01261